One subsystem of lane121s003951_bin.1.p (franciscozorrilla/soil_auxo), a genome-scale metabolic model of an organism or community that the file does not name: 5 reactions and 2 genes.
The model file names no subsystems; reactions are grouped by the subsystem or pathway that their identifiers have in BiGG, VMH, KEGG or MetaCyc, so a group may be only a fragment of its pathway.

1. Butyryl-coA reductase (NADH), EC 1.2.1.10, 1.2.1.57, 1.2.1.87
   Butanoyl-CoA + H+ + NADH -> Butanal + CoA + NAD+  (cytosol)
   Genes: NODE_30_length_35333_cov_178_012225_8

2. HCO3 equilibration reaction, EC 4.2.1.1
   CO2 + H2O <-> H+ + Bicarbonate  (cytosol)
   Genes: none (spontaneous)

3. Acetoin dehydrogenase, EC 1.1.1.303
   R Acetoin + NAD+ -> Diacetyl + H+ + NADH  (cytosol)
   Genes: NODE_17_length_102859_cov_133_402425_60

4. ACTD_1
   Diacetyl + NADH + H+ -> R Acetoin + NAD+  (cytosol)

5. Acetoin dehydrogenase
   R Acetoin + NADP+ -> Diacetyl + H+ + NADPH  (cytosol)
   Genes: NODE_17_length_102859_cov_133_402425_60

Genes: NODE_17_length_102859_cov_133_402425_60, NODE_30_length_35333_cov_178_012225_8

Subsystem: Butanoate metabolism